AGORA2 Acinetobacter baumannii ABNIH15: Phenylalanine metabolism
Organism: Acinetobacter baumannii ABNIH15
18 reactions and 25 genes.

- D-Erythrose 4-phosphate + H2O + Phosphoenolpyruvate → 2-Dehydro-3-deoxy-D-arabino-heptonate 7-phosphate + phosphate in the cytosol. 3-deoxy-D-arabino-heptulosonate 7-phosphate synthetase (EC 4.1.2.15), encoded by unknown genes and (ABNIH15_RS29780 or ABNIH15_RS29065). MetaNetX MNXR1486.
- 2-Dehydro-3-deoxy-D-arabino-heptonate 7-phosphate → 3-Dehydroquinate + phosphate in the cytosol. 3-dehydroquinate synthase (EC 4.2.3.4), encoded by ABNIH15_RS30060. MetaNetX MNXR1594.
- 3-Dehydroquinate → 3-Dehydroshikimate + H2O in the cytosol. 3-dehydroquinate dehydratase, irreversible (EC 4.2.1.10), encoded by ABNIH15_RS23915 or ABNIH15_RS29255. MetaNetX MNXR55233.
- 3-Dehydroshikimate → Protocatechuate + H2O in the cytosol. 3-Dehydroshikimate hydro-lyase (EC 4.2.1.118), encoded by ABNIH15_RS23910. MetaNetX MNXR68718.
- 3-Dehydroshikimate + H+ + NADPH ⇌ NADP+ + Shikimate in the cytosol. shikimate dehydrogenase (EC 1.1.1.25), encoded by ABNIH15_RS22305. MetaNetX MNXR55917.
- ATP + Shikimate → ADP + H+ + Shikimate 5-phosphate in the cytosol. shikimate kinase (EC 2.7.1.71), encoded by 1094479.3.2044_1.peg. MetaNetX MNXR4842.
- Phosphoenolpyruvate + Shikimate 5-phosphate ⇌ 5-O-(1-Carboxyvinyl)-3-phosphoshikimate + phosphate in the cytosol. 3-phosphoshikimate 1-carboxyvinyltransferase (EC 2.5.1.19), encoded by 1094479.3.1037_23_6.peg. MetaNetX MNXR4464.
- 5-O-(1-Carboxyvinyl)-3-phosphoshikimate → chorismate + phosphate in the cytosol. chorismate synthase (EC 4.2.3.5), encoded by 1094479.3.1585_9.peg. MetaNetX MNXR1160.
- chorismate → Prephenate in the cytosol. chorismate mutase (EC 5.4.99.5), encoded by 1094479.3.1038_10_13.peg. MetaNetX MNXR1159.
- L-Arogenate + Oxaloacetate ⇌ L-aspartate + Prephenate in the cytosol. L-arogenate:2-oxoglutarate aminotransferase (EC 2.6.1.57), encoded by 1094479.3.1057_21.peg or 1094479.3.1296_21.peg or 1094479.3.1361_21.peg or 1094479.3.1376_21.peg or 1094479.3.1802_21.peg or 1094479.3.1864_21.peg or 1094479.3.2657_16.peg or 1094479.3.3448_20.peg or 1094479.3.3563_21.peg. MetaNetX MNXR8691.
- H+ + Prephenate → CO2 + H2O + keto-phenylpyruvate in the cytosol. prephenate dehydratase (EC 4.2.1.51), encoded by 1094479.3.1038_10_13.peg. MetaNetX MNXR4404.
- 2-Oxoglutarate + L-phenylalanine ⇌ L-glutamate + keto-phenylpyruvate in the cytosol. Phenylalanine Transaminase (EC 2.6.1.1, 2.6.1.42, 2.6.1.5, 2.6.1.57, 2.6.1.58, 2.6.1.9), encoded by 1094479.3.1057_21.peg or 1094479.3.1296_21.peg or 1094479.3.1361_21.peg or 1094479.3.1376_21.peg or 1094479.3.1802_21.peg or 1094479.3.1864_21.peg or 1094479.3.2657_16.peg or 1094479.3.3448_20.peg or 1094479.3.3563_21.peg. Rhea 25155; KEGG R00694; MetaNetX MNXR102631.
- O2 + keto-phenylpyruvate → 2-Hydroxyphenylacetate + CO2 in the cytosol. Phenylpyruvate:Oxygen Oxidoreductase (Hydroxylating, Decarboxylating) (EC 1.13.11.27), encoded by ABNIH15_RS28975. Rhea 31110; KEGG R01372; MetaNetX MNXR103126.
- Pyrroloquinoline-quinone + Quinate → 3-Dehydroquinate + Reduced pyrroloquinoline-quinone in the cytosol. Quinate:pyrroloquinoline-quinone 5-oxidoreductase (EC 1.1.99.25), encoded by ABNIH15_RS23900 or ABNIH15_RS38155. MetaNetX MNXR84091.
- H2O + NAD+ + phenylacetaldehyde → 2 H+ + NADH + phenylacetate in the cytosol. Phenylacetaldehyde:NAD+ Oxidoreductase Phenylalanine Metabolism Styrene Degradation (EC 1.2.1.5), encoded by ABNIH15_RS23770. MetaNetX MNXR652.
- ATP + CoA + phenylacetate → AMP + phenylacetyl-CoA(4-) + Diphosphate in the cytosol. Phenylacetate Coenzyme A Ligase (EC 6.2.1.30), encoded by ABNIH15_RS30345. Rhea 20959; KEGG R02539; MetaNetX MNXR102315.
- H2O + O2 + phenylacetyl-CoA(4-) → cis-dihydrodiol derivative of phenylacetyl-CoA in the cytosol. predicted multicomponent oxygenase/reductase subunit for phenylacetic acid degradation (EC 1.14.13.149), no gene assigned.
- CoA + cis-dihydrodiol derivative of phenylacetyl-CoA + H2O → Acetyl-CoA + 3-hydroxyadipyl-CoA in the cytosol. Beta-ketoadipyl-CoA thiolase (EC 2.3.1.16), no gene assigned.